One subsystem of AGORA 1.03 Clostridium cellobioparum DSM 1351 = ATCC 15832, a genome-scale metabolic model of Clostridium cellobioparum DSM 1351 = ATCC 15832: 171 reactions and 112 genes.

reaction | equation | compartment | EC | gene rule | PMID
Demand for ATP, Cytosolic | ATP + Water => ADP + proton + hydrogenphosphate | cytosol | - | - | -
DNA replication | => DNA replication | cytosol | - | g.240320.CDS.4067 and g.240320.CDS.2260 and g.240320.CDS.2546 and g.240320.CDS.2067 and g.240320.CDS.2041 and unknown genes and (g.240320.CDS.2040 or g.240320.CDS.1972) and g.240320.CDS.949 and (g.240320.CDS.2039 or g.240320.CDS.3377 or g.240320.CDS.4327) and g.240320.CDS.1112 and g.240320.CDS.4955 and g.240320.CDS.5321 and g.240320.CDS.155 and g.240320.CDS.1220 and (g.240320.CDS.55 or g.240320.CDS.4617) and g.240320.CDS.2346 and unknown gene and g.240320.CDS.2455 and g.240320.CDS.2099 and g.240320.CDS.3961 and unknown gene and (g.240320.CDS.4579 or g.240320.CDS.1394) | -
Protein biosynthesis | => Protein biosynthesis | cytosol | - | g.240320.CDS.67 and g.240320.CDS.414 and g.240320.CDS.3603 and g.240320.CDS.3294 and g.240320.CDS.254 and g.240320.CDS.4450 and g.240320.CDS.3390 and g.240320.CDS.2562 and g.240320.CDS.270 and g.240320.CDS.464 and (g.240320.CDS.2244 or g.240320.CDS.828) and g.240320.CDS.4277 and g.240320.CDS.15 and g.240320.CDS.2964 and g.240320.CDS.917 and g.240320.CDS.863 and g.240320.CDS.2606 and unknown gene and g.240320.CDS.1733 and g.240320.CDS.3231 and unknown gene and g.240320.CDS.2974 and g.240320.CDS.826 and g.240320.CDS.146 and unknown gene and g.240320.CDS.2284 and g.240320.CDS.3687 and g.240320.CDS.642 and unknown gene and g.240320.CDS.4757 and g.240320.CDS.2497 and g.240320.CDS.17 and g.240320.CDS.251 and g.240320.CDS.2419 and g.240320.CDS.1084 and g.240320.CDS.24 and g.240320.CDS.197 and g.240320.CDS.176 and g.240320.CDS.3618 and (g.240320.CDS.3166 or g.240320.CDS.2408) and g.240320.CDS.1689 and g.240320.CDS.1448 and g.240320.CDS.298 and unknown gene and g.240320.CDS.4916 and g.240320.CDS.880 and g.240320.CDS.4291 and g.240320.CDS.648 and unknown gene and g.240320.CDS.468 and g.240320.CDS.362 and g.240320.CDS.2454 and g.240320.CDS.3931 and g.240320.CDS.587 and g.240320.CDS.466 and g.240320.CDS.726 and g.240320.CDS.503 and g.240320.CDS.3883 and unknown gene and g.240320.CDS.800 and g.240320.CDS.725 and g.240320.CDS.2368 and g.240320.CDS.762 and g.240320.CDS.609 and g.240320.CDS.431 and g.240320.CDS.3215 and g.240320.CDS.346 and g.240320.CDS.2724 and g.240320.CDS.791 and g.240320.CDS.5003 and g.240320.CDS.924 and g.240320.CDS.1609 and g.240320.CDS.81 and g.240320.CDS.825 and g.240320.CDS.2079 and g.240320.CDS.218 and (g.240320.CDS.3906 or g.240320.CDS.1990) | -
RNA transcription | => RNA transcription | cytosol | - | g.240320.CDS.1467 and g.240320.CDS.134 and (g.240320.CDS.5263 or g.240320.CDS.3926 or g.240320.CDS.2206 or g.240320.CDS.2908) and g.240320.CDS.2345 and g.240320.CDS.2042 and g.240320.CDS.1819 and g.240320.CDS.563 and g.240320.CDS.946 and unknown gene and g.240320.CDS.4639 and g.240320.CDS.1989 and g.240320.CDS.1998 and g.240320.CDS.3981 | -
Boundary reactions, cytosol, leaves the system: 2-(Hydroxymethyl)phenol; 5-Methylthio-D-ribose; L-homocysteine.
Boundary reactions, cytosol, both ways: 4,5-dihydroxy-2,3-pentanedione; Produced biomass; Peptidoglycan polymer (n-1 subunits).
Boundary reactions, extracellular space, both ways: 1,2-Diacyl-sn-glycerol (dioctadecanoyl, n-C18:0); Propane-1,3-diol; meso-2,6-Diaminoheptanedioate; 3-methyl-2-oxopentanoate; 4-Aminobenzoate; L-cysteate(1-); acetate; acetaldehyde; N-acetyl-D-glucosamine; Adenosine; Adenosylcobalamin; D-alanine; L-alanine; L-alanyl-L-aspartate; L-alanyl-L-glutamine; L-alanyl-L-glutamate; L-alanylglycine; L-alanyl-L-histidine; L-alanyl-L-leucine; L-alanyl-L-threonine; AMP; L-arabinose; Arabinotriose; Arbutin; L-argininium(1+); Arsenobetaine; L-asparagine; L-aspartate(1-); Biotin; butanesulfonate; calcium(2+); Cob(I)alamin; Cob(II)alamin; Cadmium; cellobiose; L-cysteinylglycine; Choline; Choline sulfate; N,N-diacetylchitobiose; Chloride; carbon dioxide; Co2+; L-Carnitine; chromate; crotonobetaine; Cu2+; L-cysteine; Cytidine; 2-deoxyadenosine; Deoxycytidine; Dextrin; Deoxyguanosine; Deoxyinosine; 2-deoxy-D-ribose; Deoxyuridine; ethanesulfonate; ethanol; Fe2+; Fe3+; Formate; D-Fructose; D-Galactose; galactitol; D-Glucosamine; gamma-butyrobetaine; glycolaldehyde; D-glucose; L-glutamine; L-glutamate(1-); Glycine; Glycyl-L-asparagine; Glycyl-L-aspartate; glycine betaine; Glycerol; Glycerol 3-phosphate; Gly-Cys; Glycyl-L-glutamine; Glycyl-L-glutamate; Glycylleucine; Glycyl-L-methionine; Glycylphenylalanine; Glycylproline; Glycyl-L-tyrosine; Guanosine; Reduced glutathione; Guanine; proton; Hydrogen; Water; hexanesulfonate; Hg2+; L-histidine; Hypoxanthine; L-isoleucine; Inosine; Isethionic acid; potassium; (S)-lactate; Lactose; L-leucine; L-lysinium(1+); Maltose; Maltohexaose; maltotriose; D-Mannose; mannotriose (beta-1,4); Melibiose; D-Methionine; L-methionine; L-methionyl-L-alanine; L-methionine-R-sulfoxide; L-Methionine Sulfoxide; magnesium; Mn2+; D-Mannitol; 3-(n-Morpholino)Propanesulfonic Acid; Menaquinone 7; methanesulfonate; Nitrogen; Sodium; Nicotinate; Ammonium; Nitrate; O2; Ornithine; Lead; L-phenylalanine; Protoheme; hydrogenphosphate; propionate; Diphosphate; Phenylpropanoate; L-proline; Putrescine; Ubiquinone-8; D-ribose; Riboflavin; Salicin; D-glucitol; D-serine; L-serine; Siroheme; sulfate; Spermidine; Stachyose; Succinate; Sucrose; sulfoacetate; Taurine; Thiamin.
Boundary reactions, extracellular space, both ways: L-threonine; Thymidine; Trehalose; L-tryptophan; thiosulfate(2-); L-tyrosine; uracil; Uridine; L-valine; aldehydo-D-xylose; Zinc.

Subsystem: Exchange/demand reaction